Pathway: RNA degradation - Helicobacter pylori oki422
KEGG pathway hpyf03018
Organism: Helicobacter pylori oki422 (Prokaryotes > Bacteria > Campylobacterota > Helicobacter)
Projected from a reference pathway through KEGG orthologs, so not all of it need apply to this organism.
Class: Genetic Information Processing > Folding, sorting and degradation

Genes:
  HPOKI422_06545: RNA pyrophosphohydrolase [K08311; EC 3.6.1.-]
  eno (HPOKI422_01065): enolase [K01689; EC 4.2.1.11]
  HPOKI422_06455: polynucleotide phosphorylase [K00962; EC 2.7.7.8]
  HPOKI422_01540: DEAD/DEAH box helicase [K05592; EC 5.6.2.7]
  HPOKI422_04270: transcription termination factor Rho [K03628]
  HPOKI422_03220: ribonuclease Y [K18682; EC 3.1.-.-]
  HPOKI422_07230: ribonuclease J [K12574; EC 3.1.-.-]
  dnaK (HPOKI422_00840): molecular chaperone DnaK [K04043]
  groEL (HPOKI422_00075): molecular chaperone GroEL [K04077; EC 5.6.1.7]
  HPOKI422_02480: polyphosphate kinase [K00937; EC 2.7.4.1]
  HPOKI422_03820: poly(A) polymerase [K00970; EC 2.7.7.19]
